Arginine and proline metabolism in Limosilactobacillus reuteri
Subsystem of Lactobacillus reuteri strain 114q (Tjmoutinho/Lactobacillus), a genome-scale metabolic model of Limosilactobacillus reuteri. It holds 18 reactions and 13 genes.
The model file names no subsystems; reactions are grouped by the subsystem or pathway that their identifiers have in BiGG, VMH, KEGG or MetaCyc, so a group may be only a fragment of its pathway.

reaction | equation | compartment | EC | gene rule | PMID
rxn00179_c: ATP:L-glutamate 5-phosphotransferase | ATP + L-Glutamate ⇌ ADP + L-Glutamyl 5-phosphate | cytosol | 2.7.2.11 | 1598_._327_._peg_._2231 | -
rxn02373_c: L-glutamate-5-semialdehyde:NADP+ 5-oxidoreductase (phosphorylating) | NADPH + H+ + L-Glutamyl 5-phosphate → NADP + Phosphate + L-Glutamate5-semialdehyde | cytosol | 1.2.1.41 | 1598_._327_._peg_._2230 | -
rxn02374_c: L-glutamate 5-semialdehyde dehydratase (spontaneous) | L-Glutamate5-semialdehyde → H2O + H+ + 1-Pyrroline-5-carboxylate | cytosol | - | - | -
rxn00931_c: L-Proline:NADP+ 5-oxidoreductase | NADP + L-Proline ⇌ NADPH + 2 H+ + 1-Pyrroline-5-carboxylate | cytosol | 1.5.1.2 | 1598_._327_._peg_._1932 or 1598_._327_._peg_._2229 | -
rxn00929_c: L-Proline:NAD+ 5-oxidoreductase | NAD + L-Proline ⇌ NADH + 2 H+ + 1-Pyrroline-5-carboxylate | cytosol | 1.5.1.2 | 1598_._327_._peg_._1932 or 1598_._327_._peg_._2229 | -
rxn00467_c: L-Ornithine:2-oxo-acid aminotransferase | L-Glutamate + L-Glutamate5-semialdehyde → 2-Oxoglutarate + Ornithine | cytosol | 2.6.1.13 | - | -
rxn00470_c: L-ornithine carboxy-lyase (putrescine-forming) | Ornithine + H+ → CO2 + Putrescine | cytosol | 4.1.1.17 | 1598_._327_._peg_._987 | -
rxn00469_c: N2-Acetyl-L-ornithine amidohydrolase | H2O + N-Acetylornithine ⇌ Acetate + Ornithine | cytosol | 3.5.1.14, 3.5.1.16 | 1598_._327_._peg_._1337 | -
rxn01019_c: Carbamoyl-phosphate:L-ornithine carbamoyltransferase | Ornithine + Carbamoylphosphate → Phosphate + H+ + Citrulline | cytosol | 2.1.3.3 | 1598_._327_._peg_._1790 | -
rxn02090_c: Creatinine iminohydrolase | H2O + H+ + Creatinine ⇌ NH3 + N-Methylhydantoin | cytosol | 3.5.4.1, 3.5.4.21 | 1598_._327_._peg_._2093 | -
rxn01635_c: 1-Pyrroline-4-hydroxy-2-carboxylate aminohydrolase (decyclizing) | NH3 + 2,5-Dioxopentanoate → H2O + H+ + 1-Pyrroline-4-hydroxy-2-carboxylate | cytosol | 3.5.4.22 | 1598_._327_._peg_._2091 | -
rxn05127_c: gamma-glutamyl-gamma aminobutyric acid dehydrogenase | H2O + NADP + gamma-glutamyl-gamma-butyraldehyde → NADPH + 2 H+ + gamma-Glutamyl-GABA | cytosol | 1.2.1.- | 1598_._327_._peg_._981 | -
rxn00395_c: L-Arginine iminohydrolase | H2O + L-Arginine → NH3 + Citrulline | cytosol | 3.5.3.6 | 1598_._327_._peg_._2264 or 1598_._327_._peg_._2264 | -
rxn02275_c: 4-Guanidinobutanamide amidohydrolase | H2O + 4-Guanidinobutanamide → NH3 + 4-Guanidinobutanoate | cytosol | 3.5.1.4 | 1598_._327_._peg_._2232 | -
rxn01462_c: 4-Guanidinobutanoate amidinohydrolase | H2O + 4-Guanidinobutanoate ⇌ Urea + GABA | cytosol | 3.5.3.7 | 1598_._327_._peg_._1270 | -
rxn01851_c: 4-aminobutanal:NAD+ 1-oxidoreductase | H2O + NAD + 4-Aminobutanal → NADH + 2 H+ + GABA | cytosol | 1.2.1.-, 1.2.1.19, 1.2.1.3 | 1598_._327_._peg_._981 | -
rxn05126_c: rxn05126 | H2O + NAD + gamma-glutamyl-gamma-butyraldehyde → NADH + 2 H+ + gamma-Glutamyl-GABA | cytosol | 1.2.1.- | 1598_._327_._peg_._981 | -
rxn02927_c: N2-succinyl-L-arginine iminohydrolase (decarboxylating) | 2 H2O + 2 H+ + N2-Succinyl-L-arginine → CO2 + 2 NH3 + N2-Succinyl-L-ornithine | cytosol | 2.6.1.69, 3.5.3.23 | 1598_._327_._peg_._2264 | -